One subsystem of Gut microbiome atlas model msp_1057c, a genome-scale metabolic model of Peptoniphilus lacrimalis (metagenomic species pangenome msp_1057c): 5 reactions.
The model file names no subsystems; reactions are grouped by the subsystem or pathway that their identifiers have in BiGG, VMH, KEGG or MetaCyc, so a group may be only a fragment of its pathway.

1. myo-Inositol 4-phosphate phosphahydrolase, EC 3.1.3.25
   H2O + Inositol 4-phosphate → Phosphate + H+ + L-Inositol  (cytosol)

2. 2,4,6/3,5-Pentahydroxycyclohexanone hydro-lyase, EC 4.2.1.44
   2-Inosose → H2O + DKDI  (cytosol)

3. myo-Inositol-hexakisphosphate 3-phosphohydrolase, EC 3.1.3.8, 3.1.3.62
   H2O + Phytate → Phosphate + H+ + Inositol 1,2,4,5,6-pentakisphosphate  (cytosol)

4. 1-Phosphatidyl-D-myo-inositol inositolphosphohydrolase, EC 3.1.4.3, 4.6.1.13
   H2O + 1-Phosphatidyl-myo-inositol → Inositol 1-phosphate + 1,2-Diacyl-sn-glycerol  (cytosol)

5. myo-Inositol 1-phosphate phosphahydrolase, EC 3.1.3.25
   H2O + Inositol 1-phosphate → Phosphate + H+ + L-Inositol  (cytosol)

Subsystem: Inositol phosphate metabolism